Cardiolipin Biosynthesis CL(10:0/i-13:0/i-15:0/a-21:0) (SMP0180926, PW182618)

Organism: Homo sapiens
Category: Metabolite Pathway / Metabolic

Description
Cardiolipin (CL) is an important component of the inner mitochondrial membrane where it constitutes about 20% of the total lipid composition. It is essential for the optimal function of numerous enzymes that are involved in mitochondrial energy metabolism (Wikipedia). Cardiolipin biosynthesis occurs mainly in the mitochondria, but there also exists an alternative synthesis route for CDP-diacylglycerol that takes place in the endoplasmic reticulum. This second route may supplement this pathway. All membrane-localized enzymes are coloured dark green in the image. First, dihydroxyacetone phosphate (or glycerone phosphate) from glycolysis is used by the cytosolic enzyme glycerol-3-phosphate dehydrogenase [NAD(+)] to synthesize sn-glycerol 3-phosphate. Second, the mitochondrial outer membrane enzyme glycerol-3-phosphate acyltransferase esterifies an acyl-group to the sn-1 position of sn-glycerol 3-phosphate to form 1-acyl-sn-glycerol 3-phosphate (lysophosphatidic acid or LPA). Third, the enzyme 1-acyl-sn-glycerol-3-phosphate acyltransferase converts LPA into phosphatidic acid (PA or 1,2-diacyl-sn-glycerol 3-phosphate) by esterifying an acyl-group to the sn-2 position of the glycerol backbone. PA is then transferred to the inner mitochondrial membrane to continue cardiolipin synthesis. Fourth, magnesium-dependent phosphatidate cytidylyltransferase catalyzes the conversion of PA into CDP-diacylglycerol. Fifth, CDP-diacylglycerol--glycerol-3-phosphate 3-phosphatidyltransferase synthesizes phosphatidylglycerophosphate (PGP). Sixth, phosphatidylglycerophosphatase and protein-tyrosine phosphatase dephosphorylates PGP to form phosphatidylglycerol (PG). Last, cardiolipin synthase catalyzes the synthesis of cardiolipin by transferring a phosphatidyl group from a second CDP-diacylglycerol to PG. It requires a divalent metal cation cofactor.

Reactions among these elements
1. Dihydroxyacetone phosphate + NADH => Glycerol 3-phosphate + NAD; catalyst: Glycerol-3-phosphate dehydrogenase [NAD(+)], cytoplasmic (GPD1)
2. Decanoyl-CoA + Glycerol 3-phosphate => Coenzyme A + LysoPA(10:0/0:0); catalyst: Glycerol-3-phosphate acyltransferase (GPAM), glycerol-3-phosphate acyltransferase
3. LysoPA(10:0/0:0) + Isotridecanoyl-CoA => Coenzyme A + PA(10:0/i-13:0); catalyst: 1-Acyl-sn-glycerol-3-phosphate acyltransferase epsilon

Proteins
Glycerol-3-phosphate dehydrogenase [NAD(+)], cytoplasmic (GPD1, P21695); 1-Acyl-sn-glycerol-3-phosphate acyltransferase epsilon (AGPAT5, Q9NUQ2); Phosphatidate cytidylyltransferase 2 (CDS2, O95674); CDP-diacylglycerol--glycerol-3-phosphate 3-phosphatidyltransferase, mitochondrial (PGS1, Q32NB8); Phosphatidylglycerophosphatase and protein-tyrosine phosphatase 1 (PTPMT1, Q8WUK0); Cardiolipin synthase (CRLS1, Q9UJA2); Glycerol-3-phosphate acyltransferase

Genes in the diagram
GPAM

Metabolites
CDP-DG(i-15:0/a-21:0); Coenzyme A; Cytidine monophosphate; Cytidine triphosphate; Decanoyl-CoA; Dihydroxyacetone phosphate; Glycerol 3-phosphate; Hydrogen Ion; Isotridecanoyl-CoA; LysoPA(10:0/0:0); NAD; NADH; PA(10:0/i-13:0); PG(16:0/16:0); Phosphate; Pyrophosphate; Water

References
PMID 16678169, PMID 21173190, PMID 22409430, PMID 18238778, PMID 16460752, PMID 24549054, PMID 7772607, PMID 14702039, PMID 17974005